Drug metabolism in Klebsiella pneumoniae pneumoniae MGH78578
Subsystem of AGORA2 Klebsiella pneumoniae pneumoniae MGH78578, a genome-scale metabolic model of Klebsiella pneumoniae pneumoniae MGH78578, version 2.01. It holds 15 reactions and 4 genes.
Reactions are grouped by the subsystem they have in other AGORA2 strains.

1. 5-aminosalicylic acid acetylation
   5-Aminosalicylic Acid (Mesalamine) + Acetyl-CoA -> N-Acetyl-5-Aminosalicylic Acid + Coenzyme A  (cytoplasm)
   Genes: 272620.3.1895_48.peg

2. Glycerone Phosphate Phosphohydrolase (Fostamatinib), periplasmatic
   O2 [periplasm] + R788 (Fostamatinib) [periplasm] -> Carbon dioxide [periplasm] + proton [cytoplasm] + hydrogenphosphate [cytoplasm] + R406 [periplasm]

3. Chloramphenicol Microbiota nitroreduction, periplasmatic
   Chloramphenicol [periplasm] + proton [cytoplasm] + Nicotinamide adenine dinucleotide phosphate - reduced [cytoplasm] <-> Water [cytoplasm] + Nicotinamide adenine dinucleotide phosphate [cytoplasm] + Nitrosochloramphenicol [periplasm]

4. Cytochrome Cbb3 oxidase (Ubiquinol), periplasmatic
   4 proton [cytoplasm] + 0.5 O2 [cytoplasm] + Ubiquinol-8 [cytoplasm] -> Water [cytoplasm] + 4 proton [periplasm] + Ubiquinone-8 [cytoplasm]

5. Clonazepam Microbiota nitroreduction, periplasmatic
   Clonazepam [periplasm] + 3 proton [cytoplasm] + 3 Nicotinamide adenine dinucleotide phosphate - reduced [cytoplasm] <-> 7-Aminoclonazepam [periplasm] + 2 Water [cytoplasm] + 3 Nicotinamide adenine dinucleotide phosphate [cytoplasm]

6. Cytosine Deaminase (5-Fluorocytosine)
   5-Fluorocytosine + Water + proton -> 5-Fluorouracil + Ammonium  (cytoplasm)
   Genes: 272620.3.2049.peg or 272620.3.3793.peg or 272620.3.651.peg

7. H+/K+ Gastric/Non-Gastric P-ATPase And ABC ATPase, periplasmatic, EC 3.6.3.10, 3.6.3.12
   ATP [cytoplasm] + Water [cytoplasm] + potassium [periplasm] -> ADP [cytoplasm] + proton [periplasm] + potassium [cytoplasm] + hydrogenphosphate [cytoplasm]

8. 5-aminosalicylic acid acetylation
   Acetyl-CoA + Isoniazid <-> N-Acetylisoniazid + Coenzyme A  (cytoplasm)
   Genes: 272620.3.1895_48.peg

9. Beta-2-1 fructan degradation, extracellular, periplasmatic
   2 Water + Kestose (2 fru, 1 glc inulin-type fructo-oligosaccharide) -> 2 D-Fructose + D-glucose  (periplasm)

10. Beta-2-1 fructan degradation, extracellular, periplasmatic
   4 Water + Kestopentaose (4 fru, 1 glc inulin-type fructo-oligosaccharide) -> 4 D-Fructose + D-glucose  (periplasm)

11. Beta-2-1 fructan degradation, extracellular, periplasmatic
   3 Water + Kestotetraose (3 fru, 1 glc inulin-type fructo-oligosaccharide) -> 3 D-Fructose + D-glucose  (periplasm)

12. Nitrazepam Microbiota nitroreduction, periplasmatic
   3 proton [periplasm] + 3 Nicotinamide adenine dinucleotide phosphate - reduced [cytoplasm] + Nitrazepam, Benzalin, Neozepam [periplasm] <-> 7-Amino Nitrozepam [periplasm] + 2 Water [periplasm] + 3 Nicotinamide adenine dinucleotide phosphate [cytoplasm]

13. Selenate reductase (2-demethylmenaquinone), periplasmatic
   2-Demethylmenaquinol 8 [cytoplasm] + selenate [periplasm] -> 2-Demethylmenaquinone 8 [cytoplasm] + Water [periplasm] + selenite [periplasm]

14. Selenate reductase (Menaquinol), periplasmatic
   Menaquinol 8 [cytoplasm] + selenate [periplasm] -> Water [periplasm] + Menaquinone 8 [cytoplasm] + selenite [periplasm]

15. NAD(P) transhydrogenase, periplasmatic, EC 1.6.1.1
   2 proton [periplasm] + Nicotinamide adenine dinucleotide - reduced [cytoplasm] + Nicotinamide adenine dinucleotide phosphate [cytoplasm] -> 2 proton [cytoplasm] + Nicotinamide adenine dinucleotide [cytoplasm] + Nicotinamide adenine dinucleotide phosphate - reduced [cytoplasm]

Genes: 272620.3.1895_48.peg, 272620.3.2049.peg, 272620.3.3793.peg, 272620.3.651.peg